One subsystem of Path2Models BMID000000140669, a genome-scale metabolic model of Acaryochloris marina (strain MBIC 11017): 13 reactions and 18 genes.
The model assigns no subsystems; reactions are grouped by the KEGG pathway of their KEGG reaction, so a group may be only a fragment of its pathway. Arrows are two-way because the pipeline did not curate directions.

reaction | equation | compartment | EC | gene rule | PMID
ATP:(R)-glycerate 3-phosphotransferase | H(+) + 3-phospho-D-glycerate + ADP ⇌ D-glycerate + ATP | intracellular | 2.7.1.31 | AM1_2113 | -
D-Glyceraldehyde:NAD+ oxidoreductase | H2O + D-glyceraldehyde + NAD(+) ⇌ 2 H(+) + NADH(2-) + D-glycerate | intracellular | 1.2.1.3 | AM1_1336 or AM1_3110 or MetaCyc_GCZJ_1855_MONOMER | -
glycerol:NAD+ 2-oxidoreductase | H(+) + NADH(2-) + glycerone ⇌ NAD(+) + alditol | intracellular | 1.1.1.1, 1.1.1.14, 1.1.1.287, 1.1.1.6, 1.1.99.22 | AM1_3576 or MetaCyc_GCZJ_3563_MONOMER | -
ATP:glycerol 3-phosphotransferase | H(+) + sn-glycerol 3-phosphate(2-) + ADP ⇌ ATP + alditol | intracellular | 2.7.1.30 | AM1_1688 or MetaCyc_GCZJ_1678_MONOMER | -
glycerol:NADP+ 2-oxidoreductase (glycerone-forming) | H(+) + glycerone + NADPH ⇌ NADP(+) + alditol | intracellular | 1.1.1.-, 1.1.1.156 | AM1_3576 | -
sn-glycerol-3-phosphate phosphohydrolase | H2O + sn-glycerol 3-phosphate(2-) ⇌ alditol + phosphate | intracellular | 3.1.3.21 | AM1_1688 | -
UDP-6-sulfo-6-deoxyglucose sulfohydrolase | H2O + UDP-alpha-D-6-sulfoquinovose ⇌ UDP-D-glucose(2-) + HSO(3)(-) | intracellular | 3.13.1.1 | AM1_2812 or MetaCyc_GCZJ_2801_MONOMER | -
UDPglucose:1,2-diacylglycerol 3-D-glucosyltransferase | H(+) + UDP + 3-D-Glucosyl-1,2-diacylglycerol ⇌ UDP-D-glucose(2-) + 1,2-diacyl-sn-glycerol | intracellular | 2.4.1.157 | AM1_4576 | -
ATP:1,2-diacylglycerol 3-phosphotransferase | H(+) + a 1,2-diacylglycerol-3-phosphate + ADP ⇌ ATP + 1,2-diacyl-sn-glycerol | intracellular | 2.7.1.107 | AM1_1431 or MetaCyc_GCZJ_1421_MONOMER | -
1,2-diacyl-sn-glycerol 3-phosphate phosphohydrolase | 1,2-diacyl-sn-glycerol + phosphate ⇌ a 1,2-diacylglycerol-3-phosphate + H2O | intracellular | 3.1.3.4, 3.1.3.81 | AM1_1431 | -
acyl-CoA:1-acyl-sn-glycerol-3-phosphate 2-O-acyltransferase | a 1,2-diacylglycerol-3-phosphate + CoA ⇌ 1-acyl-sn-glycerol 3-phosphate + acyl-CoA | intracellular | 2.3.1.51 | AM1_3515 or MetaCyc_GCZJ_3502_MONOMER | -
acyl-CoA:sn-glycerol-3-phosphate 1-O-acyltransferase | CoA + 1-acyl-sn-glycerol 3-phosphate ⇌ acyl-CoA + sn-glycerol 3-phosphate(2-) | intracellular | 2.3.1.15 | AM1_0652 or AM1_4240 or MetaCyc_GCZJ_645_MONOMER | -
ATP:glycerone phosphotransferase | H(+) + ADP + glycerone phosphate ⇌ ATP + glycerone | intracellular | 2.7.1.29 | - | -

Genes: AM1_2113, AM1_2812, MetaCyc_GCZJ_2801_MONOMER, AM1_4576, AM1_3515, MetaCyc_GCZJ_3502_MONOMER, AM1_0652, AM1_4240, MetaCyc_GCZJ_645_MONOMER, AM1_1688, MetaCyc_GCZJ_1678_MONOMER, AM1_3576, MetaCyc_GCZJ_3563_MONOMER, AM1_1336, AM1_3110, MetaCyc_GCZJ_1855_MONOMER, AM1_1431, MetaCyc_GCZJ_1421_MONOMER

Subsystem: Glycerolipid metabolism